Fig3A_workspace (cristalzucsd/Achromobacter_xylosoxidans), a genome-scale metabolic model of Achromobacter: subsystems with one or two reactions
The model file names no subsystems; reactions are grouped by the subsystem or pathway that their identifiers have in BiGG, VMH, KEGG or MetaCyc, so a group may be only a fragment of its pathway.

Complex Alcohol Metabolism
1. 3 Methyl 2 oxopentanoate decarboxylase (R_3MOPDC), EC 4.1.1.72
   (S)-3-Methyl-2-oxopentanoate + H+ → 2 methylbutyraldehyde + CO2  (cytosol)

Benzoate degradation
1. 3-oxoadipyl-CoA thiolase (R_3OXCOAT), EC 2.3.1.16, 2.3.1.174
   CoA + 3-Oxoadipyl-CoA → Acetyl-CoA + Succinyl-CoA  (cytosol)
   Genes: G_fig_222_273_peg_3978 [fig_222_273_peg_3978] or G_fig_222_273_peg_4367 [fig_222_273_peg_4367]

Urea cycle and metabolism of amino groups
1. 4-Aminobutyraldehyde:NAD+ oxidoreductase (R_4ABUTD), EC 1.2.1.3
   4-Aminobutanal + H2O + NADP+ ⇌ 4-Aminobutanoate + 2 H+ + NADPH  (cytosol)
   Genes: G_fig_222_273_peg_394 [fig_222_273_peg_394] or G_fig_222_273_peg_5480 [fig_222_273_peg_5480] or G_fig_222_273_peg_6043 [fig_222_273_peg_6043]

Aminosugars metabolism
1. Phosphoacetylglucosamine mutase (R_ACGAMPM), EC 5.4.2.3
   N-Acetyl-D-glucosamine 6-phosphate ⇌ N-Acetyl-D-glucosamine 1-phosphate  (cytosol)

Energy Production and Conversion
1. Acetyl-CoA synthetase (R_ACS_1)
   Acetate + ATP + CoA → Acetyl-CoA + AMP + Diphosphate  (cytosol)
   Genes: G_fig_222_273_peg_1467 [fig_222_273_peg_1467]
2. FADH2 dehydrogenase (menaquinone 7 as acceptor) (R_FADH2D)
   FADH2 + Menaquinone 7 → FAD + Menaquinol 7  (cytosol)
   Genes: G_fig_222_273_peg_4032 [fig_222_273_peg_4032]

Alternate Carbon, Butanediol Metabolism
1. Acetoin dehydrogenase (R_ACTD2)
   R Acetoin + CoA + NAD+ → Acetaldehyde + Acetyl-CoA + H+ + NADH  (cytosol)
   Genes: G_fig_222_273_peg_5584 [fig_222_273_peg_5584] or (G_fig_222_273_peg_5584 [fig_222_273_peg_5584] and G_fig_222_273_peg_836 [fig_222_273_peg_836])

Pyruvate Met
1. Acylphosphatase (2) (R_ACYP_2), EC 3.6.1.7
   Acetyl phosphate + H2O → Acetate + H+ + Phosphate  (cytosol)
   Genes: G_fig_222_273_peg_18 [fig_222_273_peg_18]

Nucleotides and nucleic acids
1. Deoxycytidine kinase (R_ADADir), EC 2.7.1.145, 2.7.1.213, 2.7.1.74
   ATP + Deoxycytidine → ADP + DCMP + H+  (cytosol)
2. Uricase (R_URIC), EC 1.7.3.3
   2 H2O + O2 + Urate → Allantoin + CO2 + Hydrogen peroxide  (cytosol)
   Genes: G_fig_222_273_peg_2776 [fig_222_273_peg_2776]

Purine synthesis
1. Adenosine kinase (R_ADNK3)
   Adenosine + GTP → AMP + GDP + H+  (cytosol)
   Genes: G_fig_222_273_peg_670 [fig_222_273_peg_670]
2. Adenosine kinase (R_ADNK4)
   Adenosine + DGTP → AMP + DGDP + H+  (cytosol)
   Genes: G_fig_222_273_peg_670 [fig_222_273_peg_670]

Selenoamino acid metabolism
1. Selenate adenylyltransferase (R_SELADT), EC 2.7.7.4
   ATP + H+ + Selenate → Adenylylselenate + Diphosphate  (cytosol)
   Genes: G_fig_222_273_peg_1592 [fig_222_273_peg_1592]
2. Adenylyl-selenate kinase (R_ADSELK), EC 2.7.1.25
   Adenylylselenate + ATP → 3'-Phosphoadenylylselenate + ADP + H+  (cytosol)
   Genes: G_fig_222_273_peg_1592 [fig_222_273_peg_1592]

Phosphonate and phosphinate metabolism
1. 2 aminoethylphosphonate pyruvate transaminase (R_AEPTA)
   2-Aminoethylphosphonate + Pyruvate ⇌ L-Alanine + H+ + Phosphonoacetaldehyde  (cytosol)
   Genes: G_fig_222_273_peg_960 [fig_222_273_peg_960]
2. Phosphonoacetaldehyde hydrolase (R_PALDP)
   H2O + Phosphonoacetaldehyde → Acetaldehyde + Phosphate  (cytosol)
   Genes: G_fig_222_273_peg_1661 [fig_222_273_peg_1661]

Amino acid metabolism: Cysteine and Methionine metabolism
1. O-aceytlhomoserine thiol lyase (R_AHSERL2_1)
   O Acetyl L homoserine + Hydrogen sulfide → Acetate + H+ + L-Homocysteine  (cytosol)
   Genes: G_fig_222_273_peg_3540 [fig_222_273_peg_3540]

IMP Biosynthesis
1. Phosphoribosylaminoimidazole carboxylase (R_AIRCr), EC 4.1.1.21
   5-amino-1-(5-phospho-D-ribosyl)imidazole + CO2 ⇌ 5-amino-1-(5-phospho-D-ribosyl)imidazole-4-carboxylate + H+  (cytosol)
   Genes: G_fig_222_273_peg_4855 [fig_222_273_peg_4855]

Glycerolipid metabolism
1. Alcohol dehydrogenase  glycerol  NADP (R_ALCD19y), EC 1.1.1.2, 1.1.1.21, 1.1.1.372, 1.1.1.72
   D-Glyceraldehyde + H+ + NADPH ⇌ Glycerol + NADP+  (cytosol)
   Genes: G_fig_222_273_peg_3420 [fig_222_273_peg_3420] or G_fig_222_273_peg_4955 [fig_222_273_peg_4955] or G_fig_222_273_peg_6042 [fig_222_273_peg_6042]
2. D-Glyceraldehyde dehydrogenase (R_GLYALDDr), EC 1.2.1.3
   D-Glyceraldehyde + H2O + NAD+ → (R)-Glycerate + 2 H+ + NADH  (cytosol)
   Genes: G_fig_222_273_peg_1608 [fig_222_273_peg_1608] or G_fig_222_273_peg_2048 [fig_222_273_peg_2048] or G_fig_222_273_peg_345 [fig_222_273_peg_345] or G_fig_222_273_peg_393 [fig_222_273_peg_393] or G_fig_222_273_peg_394 [fig_222_273_peg_394] or G_fig_222_273_peg_5480 [fig_222_273_peg_5480] or G_fig_222_273_peg_6043 [fig_222_273_peg_6043]

1 2 Propanediol Catabolism
1. Alcohol dehydrogenase Propanal (R_ALCD3ir), EC 1.1.1.1, 1.1.1.2, 1.1.1.202, 1.1.1.21, 1.1.1.51
   H+ + NADH + Propanal ⇌ NAD+ + 1-Propanol  (cytosol)
   Genes: G_fig_222_273_peg_6042 [fig_222_273_peg_6042]

Ubiquinone Biosynthesis
1. S-adenosylmethione:2-demthylmenaquinone methyltransferase (menaquinone 8) (R_AMMQT8)
   2-Demethylmenaquinone 8 + S-Adenosyl-L-methionine + H+ → S-Adenosyl-L-homocysteine + Menaquinol 8  (cytosol)
   Genes: G_fig_222_273_peg_529 [fig_222_273_peg_529]

beta-Alanine metabolism
1. Nalpha-(beta-alanyl)-L-histidine hydrolase IR (R_NBAHH_ir)
   L-Carnosine + H2O → Beta-Alanine + L-Histidine  (cytosol)
   Genes: G_fig_222_273_peg_1454 [fig_222_273_peg_1454] or G_fig_222_273_peg_3769 [fig_222_273_peg_3769] or G_fig_222_273_peg_455 [fig_222_273_peg_455]
2. B alanine pyruvate aminotransferase (R_APATr), EC 2.6.1.18
   Beta-Alanine + Pyruvate ⇌ L-Alanine + Malonate semialdehyde  (cytosol)
   Genes: G_fig_222_273_peg_5371 [fig_222_273_peg_5371]

Cofactor and Prosthetic Group Biosynthesis, Pantothenate and CoA Biosynthesis
1. ATP:pantetheine-4'-phosphate adenylyltransferase (R_APPAT), EC 2.7.7.3
   ATP + H+ + Pantetheine 4'-phosphate → Dephospho-CoA + Diphosphate  (cytosol)
   Genes: G_fig_222_273_peg_5308 [fig_222_273_peg_5308]

ARG transport
1. Arginine/ornithine antiporter (R_ARGORNt7)
   L-Arginine [extracellular space] + Ornithine [cytosol] ⇌ L-Arginine [cytosol] + Ornithine [extracellular space]
   Genes: G_fig_222_273_peg_3032 [fig_222_273_peg_3032]

Alanine, aspartate and glutamate metabolism
1. Aspartate 4-decarboxylase (R_ASP4DC), EC 4.1.1.12
   L-Aspartate + H+ → L-Alanine + CO2  (cytosol)
   Genes: G_fig_222_273_peg_1581 [fig_222_273_peg_1581]

ROS Detoxification
1. Catalase (R_CAT), EC 1.11.1.21, 1.11.1.6
   2 Hydrogen peroxide → 2 H2O + O2  (cytosol)
   Genes: G_fig_222_273_peg_2968 [fig_222_273_peg_2968] or G_fig_222_273_peg_4574 [fig_222_273_peg_4574] or G_fig_222_273_peg_6083 [fig_222_273_peg_6083]
2. Superoxide dismutase (R_SPODM), EC 1.15.1.1
   2 H+ + 2 Superoxide anion → Hydrogen peroxide + O2  (cytosol)
   Genes: G_fig_222_273_peg_3981 [fig_222_273_peg_3981] or G_fig_222_273_peg_5388 [fig_222_273_peg_5388]

Cell Envelope Biosynthesis, Cellulose Metabolism
1. Cellulose synthase  UDP forming (R_CELLS)
   H2O [cytosol] + 4 UDPglucose [cytosol] → Cellulose (n=4 repeating units) [periplasm] + 4 H+ [cytosol] + 4 UDP [cytosol]
2. Endo 1 4 D glucanase cellolose (R_CELASEpp)
   Cellulose (n=4 repeating units) + H2O → 2 Cellobiose  (periplasm)

Cellulose Metabolism
1. Cellobiose phosphorylase (R_CEPA), EC 2.4.1.20
   Cellobiose + Phosphate ⇌ D-Glucose 1-phosphate + D-Glucose  (cytosol)
   Genes: G_fig_222_273_peg_5272 [fig_222_273_peg_5272]

Other function
1. Choline dehydrogenase  FAD dependent (R_CHOLD2), EC 1.1.99.1
   Choline + FAD → Betaine aldehyde + FADH2  (cytosol)
   Genes: G_fig_222_273_peg_6042 [fig_222_273_peg_6042]

Sulfite metabolism
1. Cyanide sulfurtransferase (R_CYANST), EC 2.8.1.1
   Hydrogen cyanide + Thiosulfate → H+ + Sulfite + Thiocyanate  (cytosol)
   Genes: G_fig_222_273_peg_1653 [fig_222_273_peg_1653] or G_fig_222_273_peg_2845 [fig_222_273_peg_2845] or G_fig_222_273_peg_5689 [fig_222_273_peg_5689] or G_fig_222_273_peg_6051 [fig_222_273_peg_6051]
2. 3-Mercaptopyruvate:Cyanide Sulfurtransferase (R_HMR_6515)
   Mercaptopyruvate + Sulfite → Pyruvate + Thiosulfate  (cytosol)
   Genes: G_fig_222_273_peg_6051 [fig_222_273_peg_6051]

Energy Metabolism
1. Cytochrome b Cytochrome c electron transfer (R_CYTBCYTC)
   Ferricytochrome c + Ferrocytochrome c C42H53FeN8O6S2 ⇌ Ferricytochrome b + Ferrocytochrome C  (cytosol)
   Genes: G_fig_222_273_peg_4614 [fig_222_273_peg_4614]
2. Cytochrome b Menaquinone oxidoreductase (R_CYTBMQOR2pp)
   2 Ferricytochrome b [cytosol] + Menaquinol 8 [cytosol] → 2 Ferrocytochrome c C42H53FeN8O6S2 [cytosol] + 2 H+ [periplasm] + Menaquinone 8 [cytosol]

One carbon pool by folate
1. Dihydrofolate reductase (NAD+) (R_DHFR2i), EC 1.5.1.3
   7,8-Dihydrofolate + H+ + NADH → NAD+ + 5,6,7,8-Tetrahydrofolate  (cytosol)

Phenylacetyl-CoA pathway
1. 1,2-Dihydroxy-1,2-dihydrophenylacetyl-CoA Hydratase/Isomerase/Ketothiolase complex (R_DHPACCOAHIT)
   1,2-Dihydroxy-1,2-dihydrophenylacetyl-CoA + CoA + 2 H2O → (3S)-3-Hydroxyadipyl-CoA + Acetyl-CoA + Hydrogen + H+  (cytosol)
   Genes: G_fig_222_273_peg_1609 [fig_222_273_peg_1609] and G_fig_222_273_peg_3978 [fig_222_273_peg_3978] and G_fig_222_273_peg_4663 [fig_222_273_peg_4663]
2. 3-hydroxyadipyl-CoA dehydrogenase (R_HADPCOADH)
   (3S)-3-Hydroxyadipyl-CoA → Hydrogen + 3-Oxoadipyl-CoA  (cytosol)
   Genes: G_fig_222_273_peg_4813 [fig_222_273_peg_4813]

Methane metabolism
1. Formate dehydrogenase (R_FDH), EC 1.2.1.2
   Formate + NAD+ → CO2 + NADH  (cytosol)
   Genes: G_fig_222_273_peg_4978 [fig_222_273_peg_4978] or (G_fig_222_273_peg_375 [fig_222_273_peg_375] and G_fig_222_273_peg_377 [fig_222_273_peg_377] and G_fig_222_273_peg_378 [fig_222_273_peg_378] and G_fig_222_273_peg_379 [fig_222_273_peg_379]) or (G_fig_222_273_peg_4975 [fig_222_273_peg_4975] and G_fig_222_273_peg_4976 [fig_222_273_peg_4976] and G_fig_222_273_peg_4977 [fig_222_273_peg_4977] and G_fig_222_273_peg_4979 [fig_222_273_peg_4979])

Photosynthesis
1. Ferredoxin---NADP+ reductase (R_FNOR), EC 1.18.1.2
   2 Reduced ferredoxin + H+ + NADP+ ⇌ 2 Oxidized ferredoxin + NADPH  (cytosol)
   Genes: G_fig_222_273_peg_4833 [fig_222_273_peg_4833] or (G_fig_222_273_peg_4041 [fig_222_273_peg_4041] and G_fig_222_273_peg_4833 [fig_222_273_peg_4833])

Galactose metabolism
1. Galactose-6-phosphate isomerase (R_GAL6PI)
   D-Galactose 6-phosphate ⇌ D-Tagatose 6-phosphate  (cytosol)

Membrane Metabolism
1. GGLUCT2 (R_GGLUCT2)
   5 L Glutamyl L alanine → 5-Oxoproline + L-Alanine  (cytosol)
2. MCBTS3 (R_MCBTS3)
   ATP + (R)-3-Hydroxybutanoate + 2 L-Lysine + 2 NADP+ + 3.5 O2 + Octanoyl-CoA (n-C8:0CoA) + Salicylate + L-Serine → ADP + Carboxymycobactin T (R=8 carbon, final carbon is carboxyl group) + CO2 + CoA + 5 H2O + 2 H+ + 2 NADPH + Phosphate  (cytosol)
   Genes: G_fig_222_273_peg_1708 [fig_222_273_peg_1708]

Amino acid metabolism: Alanine, Aspartate and Glutamate metabolism
1. Glutamate synthase (ferredoxin) (R_GLUSfx)
   2-Oxoglutarate + 2 Reduced ferredoxin + L-Glutamine + 2 H+ → 2 Oxidized ferredoxin + 2 L-Glutamate  (cytosol)
   Genes: G_fig_222_273_peg_1880 [fig_222_273_peg_1880]

Terpenoid backbone biosynthesis
1. Hydroxymethylglutaryl-CoA lyase (R_HMGL), EC 4.1.3.4
   Hydroxymethylglutaryl CoA → Acetoacetate + Acetyl-CoA  (cytosol)
   Genes: G_fig_222_273_peg_1080 [fig_222_273_peg_1080] or G_fig_222_273_peg_5465 [fig_222_273_peg_5465] or G_fig_222_273_peg_5719 [fig_222_273_peg_5719]
2. R_MECDPDH4E
   2-C-methyl-D-erythritol 2,4-cyclodiphosphate + Reduced ferredoxin + H+ ⇌ Oxidized ferredoxin + 1-hydroxy-2-methyl-2-(E)-butenyl 4-diphosphate + H2O  (cytosol)
   Genes: G_fig_222_273_peg_2100 [fig_222_273_peg_2100]

Fatty acid elongation
1. B-ketoacyl synthetase (palmitate, n-C16:0) (R_KAS8), EC 2.3.1.41, 2.3.1.85
   Acetyl-CoA + 20 H+ + 7 Malonyl CoA + 14 NADPH → 7 CO2 + 8 CoA + 6 H2O + Hexadecanoate (n-C16:0) + 14 NADP+  (cytosol)
   Genes: G_fig_222_273_peg_5420 [fig_222_273_peg_5420]

L-alpha-aminoadipic acid (L-AAA) biosynthesis
1. R00457 (R_LAT)
   2-Oxoglutarate + L-Lysine ⇌ L 2 Aminoadipate 6 semialdehyde + L-Glutamate  (cytosol)

Alternate Carbon
1. Manose epimerase (R_MANE)
   D-Mannose ⇌ D-Glucose  (cytosol)
   Genes: G_fig_222_273_peg_2242 [fig_222_273_peg_2242]

Cofactor and Prosthetic Group Biosynthesis, Terpenoid backbone biosynthesis
1. 2-C-methyl-D-erythritol 4-phosphate cytidylyltransferase (R_MEPCT_1)
   2-C-methyl-D-erythritol 4-phosphate + CTP + H+ → 4-(cytidine 5'-diphospho)-2-C-methyl-D-erythritol + Diphosphate  (cytosol)
   Genes: G_fig_222_273_peg_1336 [fig_222_273_peg_1336]

Cysteine and methionine metabolism
1. R_METRR
   L-Methionine ⇌ D-Methionine  (cytosol)
   Genes: G_fig_222_273_peg_3887 [fig_222_273_peg_3887]

Inositol Metabolism
1. Methylmalonate-semialdehyde dehydrogenase (malonic semialdehyde) (R_MMSAD3), EC 1.2.1.18, 1.2.1.27
   CoA + Malonate semialdehyde + NAD+ → Acetyl-CoA + CO2 + NADH  (cytosol)
   Genes: G_fig_222_273_peg_1426 [fig_222_273_peg_1426] or G_fig_222_273_peg_5373 [fig_222_273_peg_5373]

Other
1. Ammomnium proton dissociation (R_NH3c)
   H+ + Ammonia ⇌ Ammonium  (cytosol)
   Genes: none (spontaneous)

Biomass and maintenance functions
1. Nucleoside-triphosphatase (ATP) (R_NTP1), EC 3.6.1.15, 3.6.1.3, 3.6.1.5, 3.6.1.8, 3.6.3.1, 3.6.3.10, 3.6.3.11, 3.6.3.12, 3.6.3.14, 3.6.3.15, 3.6.3.16, 3.6.3.17, 3.6.3.18, 3.6.3.19, 3.6.3.2, 3.6.3.20, 3.6.3.21, 3.6.3.22, 3.6.3.23, 3.6.3.24, 3.6.3.25, 3.6.3.26, 3.6.3.27, 3.6.3.28, 3.6.3.29, 3.6.3.3, 3.6.3.30, 3.6.3.31, 3.6.3.32, 3.6.3.33, 3.6.3.34, 3.6.3.35, 3.6.3.36, 3.6.3.37, 3.6.3.38, 3.6.3.39, 3.6.3.4, 3.6.3.40, 3.6.3.41, 3.6.3.42, 3.6.3.43, 3.6.3.44, 3.6.3.46, 3.6.3.47, 3.6.3.48, 3.6.3.49, 3.6.3.5, 3.6.3.50, 3.6.3.51, 3.6.3.52, 3.6.3.53, 3.6.3.54, 3.6.3.6, 3.6.3.7, 3.6.3.8, 3.6.3.9, 3.6.4.1, 3.6.4.10, 3.6.4.11, 3.6.4.12, 3.6.4.13, 3.6.4.2, 3.6.4.3, 3.6.4.4, 3.6.4.5, 3.6.4.6, 3.6.4.7, 3.6.4.8, 3.6.4.9
   ATP + H2O → ADP + H+ + Phosphate  (cytosol)
   Genes: G_fig_222_273_peg_1158 [fig_222_273_peg_1158] or G_fig_222_273_peg_1599 [fig_222_273_peg_1599]
2. ATP maintenance requirement (R_ATPM), EC 3.6.1.15, 3.6.1.3, 3.6.1.5
   ATP + H2O → ADP + H+ + Phosphate  (cytosol)

D-Arginine and D-ornithine metabolism
1. R_ORNR
   Ornithine → D-Ornithine  (cytosol)
   Genes: G_fig_222_273_peg_3887 [fig_222_273_peg_3887]

ORN transport
1. Ornithine transport via ABC system (R_ORNabc), EC 3.6.3.21
   ATP [cytosol] + H2O [cytosol] + Ornithine [extracellular space] → ADP [cytosol] + H+ [cytosol] + Ornithine [cytosol] + Phosphate [cytosol]
   Genes: G_fig_222_273_peg_86 [fig_222_273_peg_86]

Gluconeogenesis
1. Pyruvate dehydrogenase (lipoamide) (R_PDHa), EC 1.2.4.1
   H+ + Lipoamide + Pyruvate → S-Acetyldihydrolipoamide + CO2  (cytosol)
   Genes: G_fig_222_273_peg_2555 [fig_222_273_peg_2555] or G_fig_222_273_peg_5584 [fig_222_273_peg_5584]

Phosphonate and phosphate metabolism
1. R_PHNO
   H2O + NAD+ + Phosphonate ⇌ 3 H+ + NADH + Phosphate  (cytosol)

Calvin cycle/Pentose phosphate pathway
1. Phosphoketolase (fructose-6-phosphate utilizing) (R_PKETF)
   D-Fructose 6-phosphate + Phosphate → Acetyl phosphate + D-Erythrose 4-phosphate + H2O  (cytosol)
   Genes: G_fig_222_273_peg_2973 [fig_222_273_peg_2973]

Amino acid metabolism: Proline and Arginine metabolism
1. Prolyl 4-hydroxylase (R_PROAKGOX1), EC 1.14.11.2
   2-Oxoglutarate + O2 + L-Proline → Trans 4 Hydroxy L proline + CO2 + Succinate  (cytosol)

Translation
1. Pseudouridylate synthase (R_PSUDS)
   Alpha-D-Ribose 5-phosphate + Uracil → H2O + Pseudouridine 5 phosphate  (cytosol)
   Genes: G_fig_222_273_peg_1513 [fig_222_273_peg_1513]

Vitamin B6 metabolism
1. Pyridoxine oxidase (R_PYDXNO), EC 1.1.3.12, 1.4.3.5
   O2 + Pyridoxine → Hydrogen peroxide + Pyridoxal  (cytosol)
   Genes: G_fig_222_273_peg_1021 [fig_222_273_peg_1021]

Pyridoxine Metabolism
1. Pyridoxal oxidase (R_PYDXO), EC 1.4.3.5
   2 Hydrogen peroxide + Pyridoxamine → 2 H2O + Ammonium + 0.5 O2 + Pyridoxal  (cytosol)
   Genes: G_fig_222_273_peg_1021 [fig_222_273_peg_1021]

Pentose and glucuronate interconversions
1. Ribitol transport in via proton symporter (R_Rbtt2)
   H+ [extracellular space] + Ribitol [extracellular space] → H+ [cytosol] + Ribitol [cytosol]
2. Ribitol dehydrogenase (R_RBTDG), EC 1.1.1.56
   NAD+ + Ribitol ⇌ H+ + NADH + D-Ribulose  (cytosol)
   Genes: G_fig_222_273_peg_444 [fig_222_273_peg_444]

PEP-dependent transporter
1. D-sorbitol transport via PEP:Pyr PTS (R_SBTpts)
   Phosphoenolpyruvate [cytosol] + D-Sorbitol [extracellular space] → Pyruvate [cytosol] + D-Sorbitol 6-phosphate [cytosol]
   Genes: G_fig_222_273_peg_2197 [fig_222_273_peg_2197] and G_fig_222_273_peg_2198 [fig_222_273_peg_2198]
2. R_UACCpts
   H2O [cytosol] + Phosphoenolpyruvate [cytosol] + UDP-N-acetyl-3-O-(1-carboxyvinyl)-D-glucosamine [extracellular space] → 3 H+ [cytosol] + Phosphate [cytosol] + Pyruvate [cytosol] + UDP-N-acetyl-3-O-(1-carboxyvinyl)-D-glucosamine [cytosol]

superoxide radicals degradation
1. Superoxide dismutase (R_SPODMpp), EC 1.15.1.1
   2 H+ + 2 Superoxide anion → Hydrogen peroxide + O2  (periplasm)
   Genes: G_fig_222_273_peg_3504 [fig_222_273_peg_3504] or G_fig_222_273_peg_3505 [fig_222_273_peg_3505]

Oxidoreduction of electron transfer metabolites
1. Succinyl-coA reductase (NADPH) (R_SSCOARy), EC 1.2.1.76
   H+ + NADPH + Succinyl-CoA ⇌ CoA + NADP+ + Succinic semialdehyde  (cytosol)
   Genes: G_fig_222_273_peg_4337 [fig_222_273_peg_4337]

Sulfur Cysteine and methionine metabolism
1. Ferredoxin-sulfite reductase (R_SULR_syn), EC 1.8.7.1
   6 Reduced ferredoxin + 8 H+ + Sulfite → 6 Oxidized ferredoxin + 3 H2O + Hydrogen sulfide  (cytosol)

Thiamine metabolism
1. Thiaminase (R_TMN), EC 3.5.99.2
   H2O + Thiamin → 4-Amino-5-hydroxymethyl-2-methylpyrimidine + 4-Methyl-5-(2-hydroxyethyl)-thiazole + H+  (cytosol)
   Genes: G_fig_222_273_peg_5820 [fig_222_273_peg_5820]

Aminosugar metabolism
1. UDP-N-acetyl-D-glucosamine 2-epimerase (Hydrolysis) (R_UAG2EMA), EC 3.2.1.183, 5.1.3.14, 5.1.3.7
   H2O + UDP-N-acetyl-D-glucosamine ⇌ N-Acetyl-D-mannosamine + H+ + UDP  (cytosol)
   Genes: G_fig_222_273_peg_5907 [fig_222_273_peg_5907]
2. UDP-N-acetylglucosamine 4-epimerase (R_UAG4Ei), EC 5.1.3.2, 5.1.3.7
   UDP-N-acetyl-D-glucosamine ⇌ UDP-N-acetyl-D-galactosamine  (cytosol)
   Genes: G_fig_222_273_peg_4341 [fig_222_273_peg_4341]

Cell Wall/Membrane/Envelope Metabolism
1. UDP-N-acetylglucosamine 1-carboxyvinyltransferase (R_UAGCVT_1)
   Phosphoenolpyruvate + UDP-N-acetyl-D-glucosamine → Phosphate + UDP-N-acetyl-3-O-(1-carboxyvinyl)-D-glucosamine  (cytosol)
   Genes: G_fig_222_273_peg_3749 [fig_222_273_peg_3749]

Channel-type facilitator
1. Cation Diffusion Facilitator (Cdf) Tcdb:2.A.4.2.3 (R_r2465_1)
   Zinc [extracellular space] → Zinc [cytosol]
   Genes: G_fig_222_273_peg_3399 [fig_222_273_peg_3399] or G_fig_222_273_peg_5105 [fig_222_273_peg_5105]